Psimiae_withATPM (gestrellaa/p_simiae_modeling): Lipopolysaccharide Biosynthesis / Recycling
Organism: an organism or community that the file does not name
10 reactions and 1 gene.
The model file names no subsystems; reactions are grouped by the subsystem or pathway that their identifiers have in BiGG, VMH, KEGG or MetaCyc, so a group may be only a fragment of its pathway.

reaction | equation | compartment | EC | gene rule | PMID
rxn08708_c0: LPS heptose kinase I (LPS core synthesis) | ATP + heptosyl-heptosyl-kdo2-lipidA => ADP + 4 H+ + phospho-heptosyl-heptosyl-kdo2-lipidA | cytosol | - | psimiae_utrecht_RASTtk.CDS.452 | -
rxn08712_c0: heptosyltransferase III (LPS core synthesis) | ADP-L-glycero-D-manno-heptose + phospho-heptosyl-heptosyl-kdo2-lipidA => ADP + heptosyl-phospho-heptosyl-heptosyl-kdo2-lipidA | cytosol | - | - | -
rxn08709_c0: LPS heptose kinase II (LPS core synthesis) | heptosyl-phospho-heptosyl-heptosyl-kdo2-lipidA + ATP => phospho-heptosyl-phospho-heptosyl-heptosyl-kdo2-lipidA + H+ + ADP | cytosol | - | - | -
rxn08954_c0: 3-deoxy-D-manno-octulosonic acid transferase III (LPS core biosynthesis) | CMP-KDO + phospho-heptosyl-phospho-heptosyl-heptosyl-kdo2-lipidA => CMP + kdo-phospho-heptosyl-phospho-heptosyl-heptosyl-kdo2-lipidA + H+ | cytosol | - | - | -
rxn09225_c0: rhamnosyltransferase I (LPS core biosynthesis) | dTDP-rhamnose + kdo-phospho-heptosyl-phospho-heptosyl-heptosyl-kdo2-lipidA + 4 H+ => inner core oligosaccharide lipid A + dTDP | cytosol | - | - | -
rxn08618_c0: glucosyltransferase I (LPS core synthesis) | UDP-glucose + inner core oligosaccharide lipid A => UDP + glucosyl-inner core oligosaccharide lipid A + 4 H+ | cytosol | - | - | -
rxn08583_c0: galactosyltransferase I (LPS core synthesis) | glucosyl-inner core oligosaccharide lipid A + UDP-glucose => galactosyl-glucosyl-inner core oligosaccharide lipid A + UDP | cytosol | - | - | -
rxn08619_c0: glucosyltransferase II (LPS core synthesis) | galactosyl-glucosyl-inner core oligosaccharide lipid A + UDP-glucose => glucosyl-galactosyl-glucosyl-inner core oligosaccharide lipid A + UDP | cytosol | - | - | -
rxn08620_c0: glucosyltransferase III (LPS core synthesis) | UDP-glucose + glucosyl-galactosyl-glucosyl-inner core oligosaccharide lipid A => glucosyl-glucosyl-galactosyl-glucosyl-inner core oligosaccharide lipid A + UDP | cytosol | - | - | -
rxn08713_c0: heptosyltransferase IV (LPS core synthesis) | glucosyl-glucosyl-galactosyl-glucosyl-inner core oligosaccharide lipid A + ADP-L-glycero-D-manno-heptose => ADP + core oligosaccharide lipid A | cytosol | - | - | -